AGORA2 Variovorax paradoxus 4MFCol3 1: NAD metabolism
Organism: Variovorax paradoxus 4MFCol3 1
19 reactions and 22 genes.

reaction | equation | compartment | EC | gene rule | PMID
ASPO1: L-aspartate oxidase | L-aspartate + H2O + O2 -> Hydrogen peroxide + Ammonium + Oxaloacetate | cytosol | 1.4.3.16 | D461_RS0125390 | -
ASPO2: L-aspartate oxidase | L-aspartate + NAD+ -> 2 H+ + Iminoaspartate + NADH | cytosol | 1.4.3.16 | D461_RS0113410 | -
QULNS: quinolinate synthase | Dihydroxyacetone phosphate + Iminoaspartate -> 2 H2O + phosphate + quinolinate(2-) | cytosol | 4.1.99.- | D461_RS0125365 | -
NNDPR: Nicotinate-Nucleotide Diphosphorylase (Carboxylating) | 2 H+ + 5-Phospho-alpha-D-ribose 1-diphosphate + quinolinate(2-) -> CO2 + Nicotinate D-ribonucleotide + Diphosphate | cytosol | 2.4.2.19 | D461_RS0125360 or D461_RS0129420 | -
NNATr: Nicotinate-Nucleotide Adenylyltransferase | ATP + H+ + Nicotinate D-ribonucleotide -> Deamino-NAD+ + Diphosphate | cytosol | 2.7.7.1, 2.7.7.18 | D461_RS0115870 | -
NADS1: NAD synthase (nh3) | ATP + Deamino-NAD+ + Ammonium -> AMP + H+ + NAD+ + Diphosphate | cytosol | 6.3.1.5, 6.3.5.1 | D461_RS0123170 or D461_RS0129140 or D461_RS0107995 | -
NADS2: NAD Synthase (Glutamine-Hydrolysing) | ATP + Deamino-NAD+ + L-glutamine + H2O -> AMP + L-glutamate + H+ + NAD+ + Diphosphate | cytosol | 6.3.5.1 | D461_RS0129140 or D461_RS0123170 | -
NNDMBRT: Nicotinate-nucleotide dimethylbenzimidazole phosphoribosyltransferase | 5,6-Dimethylbenzimidazole + Nicotinate D-ribonucleotide -> N1-(5-Phospho-alpha-D-ribosyl)-5,6-dimethylbenzimidazole + H+ + Nicotinate | cytosol | 2.4.2.21 | D461_RS0116480 | -
NAPRT: NAPRTase | H+ + Nicotinate + 5-Phospho-alpha-D-ribose 1-diphosphate -> Nicotinate D-ribonucleotide + Diphosphate | cytosol | 2.4.2.11 | D461_RS0102135 or D461_RS0129135 | -
NT5C: Nicotinate D-Ribonucleotide Phosphohydrolase | H2O + Nicotinate D-ribonucleotide -> Nicotinate D-ribonucleoside + phosphate | cytosol | 3.1.3.-, 3.1.3.5 | D461_RS0121740 or D461_RS0106320 | -
ASPO5: L-aspartate oxidase | L-aspartate + Fumarate -> H+ + Iminoaspartate + Succinate | cytosol | 1.4.3.16 | - | -
ASPO6: L-aspartate oxidase | L-aspartate + O2 -> Hydrogen peroxide + H+ + Iminoaspartate | cytosol | 1.4.3.16 | D461_RS0125390 | -
L_ASPR: L-aspartate:nad[c]P+ oxidoreductase (deaminating) | L-aspartate + NADP+ -> 2 H+ + Iminoaspartate + NADPH | cytosol | 1.4.1.21 | D461_RS0113410 | -
NADK: NAD Kinase | ATP + NAD+ -> ADP + H+ + NADP+ | cytosol | 2.7.1.23 | D461_RS0127875 | -
NADK2: NAD kinase (dTTP) | dTTP + NAD+ -> dTDP + H+ + NADP+ | cytosol | 2.7.1.23 | D461_RS0127875 | -
NMNAT: nicotinamide-nucleotide adenylyltransferase | ATP + H+ + NMN -> NAD+ + Diphosphate | cytosol | 2.7.7.1, 2.7.7.18 | D461_RS0129145 | -
NMNPH: NMN phosphatase | ADP + H+ + NMN -> ATP + N-Ribosylnicotinamide | cytosol | 3.1.3.2 | D461_RS0121905 | -
NNAM: nicotinamidase | H2O + Nicotinamide -> Nicotinate + Ammonium | cytosol | 3.5.1.19 | D461_RS0129130 or D461_RS0127060 | -
THD1: NAD(P) transhydrogenase (B-specific) | NAD+ + NADPH <-> NADH + NADP+ | cytosol | 1.6.1.1 | (D461_RS0109145 or D461_RS0109150) or D461_RS0109155 | -